AGORA2 Escherichia coli KTE120: Others
Organism: Escherichia coli KTE120
6 reactions and 8 genes.

1. Carnityl-CoA dehydratse (CRNCDH), EC 4.2.1.149
   L-Carnitinyl-CoA ⇌ crotonobetainyl-CoA + H2O  (cytosol)
   Genes: WII_RS12705 or WP_001352305.1
   MetaNetX MNXR20191

2. 2,3-dihydroxybenzoate adenylate synthase (DHBS), EC 2.7.7.58
   2,3-Dihydroxybenzoate + ATP + H+ → (2,3-Dihydroxybenzoyl)adenylate + Diphosphate  (cytosol)
   Genes: WII_RS11665
   MetaNetX MNXR1543

3. Protein arginine iminohydrolase (PARGIH)
   L-Arginyl-Protein + H2O + H+ ⇌ Ammonium + Protein L-citrulline  (cytosol)
   Genes: WII_RS13180

4. NADPH protein-disulfide oxidoreductase (PRODTHLOX)
   NADP+ + Protein dithiol ⇌ H+ + NADPH + Protein disulfide  (cytosol)
   Genes: WII_RS16195
   MetaNetX MNXR7442

5. triphosphoribosyl-dephospho-CoA synthase (TPRDPCOAS)
   ATP + Dephospho-CoA + H+ ⇌ Adenine + 2-(5-triphosphoribosyl)-3-dephospho-CoA  (cytosol)
   Genes: WII_RS00725 or WP_001295473.1

6. Peptide-methionine thioredoxin-disulfide S-oxidoreductase (TRDOXOX)
   H2O + Peptide-L-methionine + Oxidized thioredoxin ⇌ Peptide-L-methionine (R)-S-oxide + Reduced thioredoxin  (cytosol)
   Genes: WII_RS04845
   MetaNetX MNXR85179